One subsystem of Francisella_tularensis_subsp._novicida_U112_SEED_model (yw595/SEED), a genome-scale metabolic model of Francisella tularensis subsp. novicida U112: 13 reactions and 13 genes.

- UDP-N-acetylglucosamine + HMA → UDP-3-O-(beta-hydroxymyristoyl)-N-acetylglucosamine + ACP in the cytosol. (R)-3-Hydroxytetradecanoly-[acyl-carrier-protein]:UDP-N-acetyl- (EC 2.3.1.129), encoded by peg.1449.
- H2O + UDP-3-O-(beta-hydroxymyristoyl)-N-acetylglucosamine ⇌ Acetate + UDP-3-O-(beta-hydroxymyristoyl)-D-glucosamine in the cytosol. UDP-3-O-acetylglucosamine deacetylase (EC 3.5.1.-), encoded by peg.163.
- UDP-3-O-(beta-hydroxymyristoyl)-D-glucosamine + HMA → H+ + UDP-2,3-bis(3-hydroxytetradecanoyl)glucosamine + ACP in the cytosol. UDP-3-O-(3-hydroxymyristoyl)glucosamine acyltransferase (EC 2.3.1.-), encoded by peg.1451.
- H2O + UDP-2,3-bis(3-hydroxytetradecanoyl)glucosamine → UMP + Lipid X in the cytosol. UDP-2,3-bis(3-hydroxytetradecanoyl)glucosamine diphosphatase (EC 3.6.1.-), encoded by peg.520.
- UDP-2,3-bis(3-hydroxytetradecanoyl)glucosamine + Lipid X ⇌ UDP + Lipid A disaccharide in the cytosol. UDP-2,3-bis(3-hydroxytetradecanoyl)-beta-D-glucosamine:2,3-bis-(3- (EC 2.4.1.182), encoded by peg.1448.
- ATP + Lipid A disaccharide ⇌ ADP + Lipid IV(A) in the cytosol. ATP:2,3,2',3'-tetrakis(3-hydroxytetradecanoyl)-D-glucosaminyl-beta- (EC 2.7.1.130), encoded by peg.1570.
- CMP-KDO + Lipid IV(A) ⇌ CMP + KDO-lipid IV(A) in the cytosol. 3-deoxy-D-manno-octulosonic acid transferase (EC 2.-.-.-), encoded by peg.1441.
- CMP-KDO + KDO-lipid IV(A) ⇌ CMP + kdo2-lipid iva in the cytosol. 3-deoxy-D-manno-octulosonic acid transferase (EC 2.-.-.-), encoded by peg.1441.
- kdo2-lipid iva + Dodecanoyl-ACP → Lauroyl-KDO2-lipid IV(A) + ACP in the cytosol. Endotoxin Synthesis (lauroyl transferase) (EC 2.3.1.-), encoded by peg.70 and peg.71.
- H2O + Phosphoenolpyruvate + D-Arabinose5-phosphate → Phosphate + H+ + 3-Deoxy-D-manno-octulosonate8-phosphate in the cytosol. 2-Dehydro-3-deoxy-D-octonate-8-phosphate (EC 4.1.2.16), encoded by peg.604.
- H2O + 3-Deoxy-D-manno-octulosonate8-phosphate → Phosphate + H+ + KDO in the cytosol. 3-Deoxy-D-manno-octulosonate-8-phosphate 8-phosphohydrolase (EC 3.1.3.45), encoded by peg.894.
- CTP + KDO → PPi + CMP-KDO in the cytosol. CTP:3-deoxy-D-manno-octulosonate cytidylyltransferase (EC 2.7.7.38), encoded by peg.675.
- D-Arabinose5-phosphate ⇌ D-Ribulose5-phosphate in the cytosol. D-Arabinose-5-phosphate ketol-isomerase (EC 5.3.1.13), encoded by peg.1204.

Subsystem: KDO2-Lipid A biosynthesis